sucrose biosynthesis I (from photosynthesis) in Haemophilus haemolyticus
Subsystem of Generated by homology with MetaCyc database (JunGeng/Microbiota-D3), a genome-scale metabolic model of Haemophilus haemolyticus. It holds 5 reactions and 6 genes.

reaction | equation | compartment | EC | gene rule | PMID
fructose-1,6-bisphosphatase;fructose 1,6-bisphosphatase;fructose-1,6-biphosphate phosphatase | beta-D-fructose 1,6-bisphosphate + H2O => beta-D-fructofuranose 6-phosphate + phosphate | system | 3.1.3.11 | WP_005645035.1 or WP_032826460.1 | -
phosphohexose isomerase;phosphoglucose isomerase;glucose-6-phosphate isomerase;Glucose-6-phosphate isomerase;glucose 6-phosphate isomerase | D-glucose-6-phosphate <=> beta-D-fructofuranose 6-phosphate | system | 5.3.1.9 | WP_005644758.1 | -
fructose-bisphosphate aldolase;fructose-1,6-bisphosphate aldolase;D-fructose-1,6-bisphosphate D-glyceraldehyde-3-phosphate-lyase (glycerone-phosphate-forming);fructose bisphosphate aldolase;D-fructose 1,6-bisphosphate aldolase | beta-D-fructose 1,6-bisphosphate <=> glycerone phosphate + D-glyceraldehyde 3-phosphate | system | 4.1.2.13 | WP_005639380.1 | -
glyceraldehyde-3-phosphate dehydrogenase;NAD-dependent glyceraldehyde-3-phosphate dehydrogenase;NAD+-dependent glyceraldehyde-3-phosphate dehydrogenase;glyceraldehyde 3-phosphate dehydrogenase | D-glyceraldehyde 3-phosphate + NAD+ + phosphate <=> 3-phospho-D-glyceroyl-phosphate + NADH + H+ | system | 1.2.1.12 | gap | -
phosphoglycerate kinase;3-phosphoglycerate kinase | ATP + 3-phospho-D-glycerate <=> ADP + 3-phospho-D-glyceroyl-phosphate | system | 2.7.2.3 | WP_005636648.1 | -

Genes: gap, WP_005645035.1, WP_032826460.1, WP_005639380.1, WP_005636648.1, WP_005644758.1